Oxidative phosphorylation in Saccharomyces cerevisiae S288C
Subsystem of Model Exported from COBRA Toolbox (hongzhonglu/yeast_GEM_multi_omics_analysis), a genome-scale metabolic model of Saccharomyces cerevisiae S288C. It holds 12 reactions and 55 genes.

- ADP + 3 H+ + phosphate => ATP + 2 H+ + H2O in the cytoplasm. ATP synthase, encoded by ATP8 and ATP6 and OLI1 and ATP1 and ATP3 and ATP16 and ATP5 and ATP17 and ATP2 and ATP7 and ATP14 and ATP18 and ATP4 and ATP15 and TIM11 and ATP20 and ATP19.
- diphosphate + H2O => H+ + 2 phosphate in the cytoplasm. inorganic diphosphatase, encoded by IPP1.
- H+ + NADH + ubiquinone-6 => NAD + ubiquinol-6 in the cytoplasm. NADH dehydrogenase, cytosolic/mitochondrial, encoded by NDE2 or NDE1.
- H+ + NADH + ubiquinone-6 => NAD + ubiquinol-6 in the cytoplasm. NADH:ubiquinone oxidoreductase, encoded by NDI1.
- 2 ATP + H2O => 2 ADP + H+ + polyphosphate in the cytoplasm. polyphosphate polymerase, c, encoded by VTC4. Volatile esters and polyphosphate curation (PR #337)
- H2O + polyphosphate <=> H+ + 2 phosphate in the cytoplasm. polyphosphate phosphohydrolase, v, encoded by PPX1 or PPN1. Volatile esters and polyphosphate curation (PR #337)
- H2O + polyphosphate <=> H+ + 2 phosphate in the cytoplasm. polyphosphate phosphohydrolase, m, encoded by PPX1 or PPN1. Volatile esters and polyphosphate curation (PR #337)
- H2O + polyphosphate <=> H+ + 2 phosphate in the cytoplasm. polyphosphate phosphohydrolase, n, encoded by PPX1 or PPN1. Volatile esters and polyphosphate curation (PR #337)
- 2 ferrocytochrome c + hydrogen peroxide => 2 ferricytochrome c + 2 H2O in the cytoplasm. ferrocytochrome-c:hydrogen-peroxide oxidoreductase, encoded by (CYC7 and CCP1) or (CYC1 and CCP1). MetaNetX ID curated (PR #220)
- 2 ferricytochrome c + 1.266 H+ + ubiquinol-6 => 2 ferrocytochrome c + 2.532 H+ + ubiquinone-6 in the cytoplasm. ubiquinol:ferricytochrome c reductase, encoded by (COB and COR1 and QCR7 and RIP1 and CYC7 and QCR6 and QCR9 and QCR10 and QCR8 and CYT1 and QCR2) or (COB and COR1 and QCR7 and RIP1 and QCR6 and QCR9 and QCR10 and QCR8 and CYC1 and CYT1 and QCR2).
- ferrocytochrome c + 1.266 H+ + 0.25 oxygen => ferricytochrome c + 0.633 H+ + 0.5 H2O in the cytoplasm. ferrocytochrome-c:oxygen oxidoreductase, encoded by (COX1 and COX2 and COX3 and COX9 and CYC7 and COX4 and COX13 and COX6 and COX5B and COX12 and COX8 and COX7) or (COX1 and COX2 and COX3 and COX9 and CYC7 and COX4 and COX13 and COX6 and COX12 and COX8 and COX7 and COX5A) or (COX1 and COX2 and COX3 and COX9 and COX4 and COX13 and COX6 and COX5B and CYC1 and COX12 and COX8 and COX7) or (COX1 and COX2 and COX3 and COX9 and COX4 and COX13 and COX6 and CYC1 and COX12 and COX8 and COX7 and COX5A) or (COX1 and COX2 and COX3 and COX9 and COX23 and COX20 and COX18 and COX16 and COX11 and COX19). MetaNetX ID curated (PR #220)
- 2 ferricytochrome c + 2 thiosulfate <=> 2 ferrocytochrome c + tetrathionate in the cytoplasm. thiosulfate:ferricytochrome-c oxidoreductase, no gene assigned. added after the Biolog update (PR #149); R00029;tetrathionate_S Source | MetaNetX ID curated (PR #220) | KEGG ID curated (PR #220) | model.S(2597,3743) curated (PR #222) | model.S(2598,3743) curated (PR #222)